Citrate cycle (TCA cycle) in Bacillus cereus subsp. cytotoxis (strain NVH 391-98)
Subsystem of Path2Models BMID000000141238, a genome-scale metabolic model of Bacillus cereus subsp. cytotoxis (strain NVH 391-98). It holds 26 reactions and 37 genes.
The model assigns no subsystems; reactions are grouped by the KEGG pathway of their KEGG reaction, so a group may be only a fragment of its pathway. Arrows are two-way because the pipeline did not curate directions.

- H(+) + oxalatosuccinate(3-) <-> CO(2) + 2-oxoglutarate in the intracellular. oxalosuccinate carboxy-lyase (2-oxoglutarate-forming) (EC 1.1.1.41, 1.1.1.42, 4.1.1.-), encoded by icd [Bcer98_3277] or MetaCyc_GH2A_3387_MONOMER.
- 2 H(+) + CO(2) + 2 reduced ferredoxin + succinyl-CoA(5-) <-> CoA + 2 oxidized ferredoxin + 2-oxoglutarate in the intracellular. 2-oxoglutarate:ferredoxin oxidoreductase (decarboxylating) (EC 1.2.7.3), encoded by BCER98_RS12285 [Bcer98_2425] or BCER98_RS12290 [Bcer98_2426] or odhB [Bcer98_0960] or BCER98_RS05255 [Bcer98_0961] or lpdA [Bcer98_2671] or lpdA [Bcer98_2857].
- 2 H(+) + 2-oxoglutarate + Thiamine diphosphate <-> CO(2) + 3-Carboxy-1-hydroxypropyl-ThPP in the intracellular. R00621 (EC 1.2.4.2), encoded by BCER98_RS05255 [Bcer98_0961] or odhB [Bcer98_0960] or BCER98_RS12285 [Bcer98_2425] or BCER98_RS12290 [Bcer98_2426] or lpdA [Bcer98_2671] or lpdA [Bcer98_2857].
- [Dihydrolipoyllysine-residue succinyltransferase] S-succinyldihydrolipoyllysine + Thiamine diphosphate <-> 3-Carboxy-1-hydroxypropyl-ThPP + Enzyme N6-(lipoyl)lysine in the intracellular. R03316 (EC 1.2.4.2), encoded by BCER98_RS05255 [Bcer98_0961] or odhB [Bcer98_0960] or BCER98_RS12285 [Bcer98_2425] or BCER98_RS12290 [Bcer98_2426] or lpdA [Bcer98_2671] or lpdA [Bcer98_2857].
- H(+) + [Dihydrolipoyllysine-residue acetyltransferase] S-acetyldihydrolipoyllysine + Thiamine diphosphate <-> 2-Hydroxyethyl-ThPP + Enzyme N6-(lipoyl)lysine in the intracellular. R03270 (EC 1.2.4.1), encoded by pdhB [Bcer98_2673] or pdhA [Bcer98_2674] or lpdA [Bcer98_2671] or BCER98_RS13520 [Bcer98_2672] or lpdA [Bcer98_2857].
- H(+) + H(+) + pyruvate + Thiamine diphosphate <-> CO(2) + 2-Hydroxyethyl-ThPP in the intracellular. pyruvate:thiamin diphosphate acetaldehydetransferase (decarboxylating) (EC 1.2.4.1, 2.2.1.6, 4.1.1.1), encoded by pdhB [Bcer98_2673] or pdhA [Bcer98_2674] or ilvB [Bcer98_1120] or ilvN [Bcer98_1121] or lpdA [Bcer98_2671] or BCER98_RS13520 [Bcer98_2672] or lpdA [Bcer98_2857] or MetaCyc_GH2A_2782_MONOMER.
- CO(2) + ADP + phosphoenolpyruvate <-> ATP + oxaloacetate in the intracellular. ATP:oxaloacetate carboxy-lyase (transphosphorylating;phosphoenolpyruvate-forming) (EC 4.1.1.49), encoded by pckA [Bcer98_3438] or MetaCyc_GH2A_3548_MONOMER.
- H2O + acetyl-CoA(4-) + oxaloacetate <-> H(+) + CoA + citrate in the intracellular. acetyl-CoA:oxaloacetate C-acetyltransferase (thioester-hydrolysing) (EC 2.3.3.1, 2.3.3.3, 4.1.3.7), encoded by mmgD [Bcer98_1724] or citZ [Bcer98_3278] or MetaCyc_GH2A_1837_MONOMER or MetaCyc_GH2A_3388_MONOMER.
- H2O + cis-aconitate(3-) <-> citrate in the intracellular. citrate hydro-lyase (cis-aconitate-forming) (EC 4.2.1.3, 4.2.1.4), encoded by acnA [Bcer98_2264] or MetaCyc_GH2A_2373_MONOMER.
- CoA + citrate + ATP <-> acetyl-CoA(4-) + oxaloacetate + ADP + phosphate in the intracellular. acetyl-CoA:oxaloacetate C-acetyltransferase [(pro-S)-carboxymethyl-forming, ADP-phosphorylating] (EC 2.3.3.8, 4.1.3.6), encoded by mmgD [Bcer98_1724] or citZ [Bcer98_3278].
- dihydrolipoylprotein + acetyl-CoA(4-) <-> CoA + [Dihydrolipoyllysine-residue acetyltransferase] S-acetyldihydrolipoyllysine in the intracellular. acetyl-CoA:enzyme N6-(dihydrolipoyl)lysine S-acetyltransferase (EC 2.3.1.12), encoded by BCER98_RS13520 [Bcer98_2672] or lpdA [Bcer98_2671] or pdhB [Bcer98_2673] or pdhA [Bcer98_2674] or lpdA [Bcer98_2857].
- H(+) + CO(2) + reduced ferredoxin + acetyl-CoA(4-) <-> CoA + oxidized ferredoxin + pyruvate in the intracellular. pyruvate:ferredoxin 2-oxidoreductase (CoA-acetylating) (EC 1.2.7.-, 1.2.7.1), encoded by pflB [Bcer98_0431] or lpdA [Bcer98_2671] or BCER98_RS13520 [Bcer98_2672] or pdhB [Bcer98_2673] or pdhA [Bcer98_2674] or lpdA [Bcer98_2857].
- pyruvate + ATP + bicarbonate <-> H(+) + oxaloacetate + ADP + phosphate in the intracellular. Pyruvate:carbon-dioxide ligase (ADP-forming) (EC 6.4.1.1), encoded by pyc [Bcer98_2649] or MetaCyc_GH2A_2757_MONOMER.
- H(+) + NADH(2-) + oxaloacetate <-> NAD(+) + (S)-malate in the intracellular. (S)-malate:NAD+ oxidoreductase (EC 1.1.1.299, 1.1.1.37, 1.1.1.38), encoded by mdh [Bcer98_3276] or MetaCyc_GH2A_13_MONOMER.
- H2O + fumarate(2-) <-> (S)-malate in the intracellular. (S)-malate hydro-lyase (fumarate-forming) (EC 4.2.1.2), encoded by fumA [Bcer98_0409] or fumC [Bcer98_1415] or MetaCyc_GH2A_1528_MONOMER.
- H(+) + NADH(2-) + Enzyme N6-(lipoyl)lysine <-> dihydrolipoylprotein + NAD(+) in the intracellular. enzyme N6-(dihydrolipoyl)lysine:NAD+ oxidoreductase (EC 1.8.1.4), encoded by lpdA [Bcer98_2671] or lpdA [Bcer98_2857] or odhB [Bcer98_0960] or BCER98_RS05255 [Bcer98_0961] or BCER98_RS12285 [Bcer98_2425] or BCER98_RS12290 [Bcer98_2426] or BCER98_RS14425 [Bcer98_2854] or bfmBAB [Bcer98_2855] or bfmBAA [Bcer98_2856] or BCER98_RS13520 [Bcer98_2672] or pdhB [Bcer98_2673] or pdhA [Bcer98_2674].
- dihydrolipoylprotein + succinyl-CoA(5-) <-> CoA + [Dihydrolipoyllysine-residue succinyltransferase] S-succinyldihydrolipoyllysine in the intracellular. succinyl-CoA:enzyme N6-(dihydrolipoyl)lysine S-succinyltransferase (EC 2.3.1.61), encoded by odhB [Bcer98_0960] or BCER98_RS05255 [Bcer98_0961] or BCER98_RS12285 [Bcer98_2425] or BCER98_RS12290 [Bcer98_2426] or lpdA [Bcer98_2671] or lpdA [Bcer98_2857].
- NAD(+) + isocitrate(3-) <-> NADH(2-) + CO(2) + 2-oxoglutarate in the intracellular. Isocitrate:NAD+ oxidoreductase (decarboxylating) (EC 1.1.1.286, 1.1.1.41), encoded by icd [Bcer98_3277].
- H(+) + oxaloacetate + GTP <-> CO(2) + GDP(2-) + phosphoenolpyruvate in the intracellular. GTP:oxaloacetate carboxy-lyase (adding GTP;phosphoenolpyruvate-forming) (EC 4.1.1.32), encoded by pckA [Bcer98_3438].
- H(+) + CO(2) + phosphoenolpyruvate + IDP <-> ITP(3-) + oxaloacetate in the intracellular. ITP:oxaloacetate carboxy-lyase (adding ITP; phosphoenolpyruvate-forming) (EC 4.1.1.32, 4.1.1.49), encoded by pckA [Bcer98_3438].
- H(+) + phosphate + IDP + succinyl-CoA(5-) <-> CoA + succinate(2-) + ITP(3-) in the intracellular. Succinate:CoA ligase (IDP-forming) (EC 6.2.1.4), encoded by sucD [Bcer98_2487] or sucC [Bcer98_2488].
- ADP + phosphate + succinyl-CoA(5-) <-> CoA + succinate(2-) + ATP in the intracellular. Succinate:CoA ligase (ADP-forming) (EC 6.2.1.4, 6.2.1.5), encoded by sucD [Bcer98_2487] or sucC [Bcer98_2488].
- H(+) + CoA + succinate(2-) + GTP <-> GDP(2-) + phosphate + succinyl-CoA(5-) in the intracellular. Succinate:CoA ligase (GDP-forming) (EC 6.2.1.4), encoded by sucD [Bcer98_2487] or sucC [Bcer98_2488].
- succinate(2-) + Ubiquinone <-> Ubiquinol + fumarate(2-) in the intracellular. Succinate:ubiquinone oxidoreductase (EC 1.3.5.1), encoded by sdhB [Bcer98_3215] or sdhA [Bcer98_3216] or BCER98_RS16235 [Bcer98_3217].
- H(+) + oxalatosuccinate(3-) + NADPH <-> NADP(+) + isocitrate(3-) in the intracellular. Isocitrate:NADP+ oxidoreductase (EC 1.1.1.42), encoded by icd [Bcer98_3277].
- H2O + cis-aconitate(3-) <-> isocitrate(3-) in the intracellular. isocitrate hydro-lyase (cis-aconitate-forming) (EC 4.2.1.3), encoded by acnA [Bcer98_2264].

Genes: pdhB, pdhA, ilvB, ilvN, lpdA, BCER98_RS13520, MetaCyc_GH2A_2782_MONOMER, odhB, BCER98_RS05255, BCER98_RS12285, BCER98_RS12290, BCER98_RS14425, bfmBAB, bfmBAA, pckA, MetaCyc_GH2A_3548_MONOMER, sucD, sucC, icd, MetaCyc_GH2A_3387_MONOMER, fumA, fumC, MetaCyc_GH2A_1528_MONOMER, acnA, MetaCyc_GH2A_2373_MONOMER, mmgD, citZ, MetaCyc_GH2A_1837_MONOMER, MetaCyc_GH2A_3388_MONOMER, mdh, MetaCyc_GH2A_13_MONOMER, pyc, MetaCyc_GH2A_2757_MONOMER, pflB, sdhB, sdhA, BCER98_RS16235